Glycine, serine and threonine metabolism in Blattabacterium sp. (Mastotermes darwiniensis) str. MADAR
Subsystem of Path2Models BMID000000141697, a genome-scale metabolic model of Blattabacterium sp. (Mastotermes darwiniensis) str. MADAR. It holds 13 reactions and 11 genes.
The model assigns no subsystems; reactions are grouped by the KEGG pathway of their KEGG reaction, so a group may be only a fragment of its pathway. Arrows are two-way because the pipeline did not curate directions.

reaction | equation | compartment | EC | gene rule | PMID
MNXR861_i: ATP:L-aspartate 4-phosphotransferase | ATP + L-aspartate(1-) <-> 4-phosphonato-L-aspartic acid(2-) + ADP | intracellular | 2.7.2.4 | MADAR_223 | -
MNXR832_i: L-Aspartate-4-semialdehyde:NADP+ oxidoreductase (phosphorylating) | H(+) + 4-phosphonato-L-aspartic acid(2-) + NADPH <-> L-aspartate 4-semialdehyde + NADP(+) + phosphate | intracellular | 1.2.1.11 | MADAR_318 | -
MNXR3044_i: L-Homoserine:NAD+ oxidoreductase | H(+) + NADH(2-) + L-aspartate 4-semialdehyde <-> L-homoserine zwitterion + NAD(+) | intracellular | 1.1.1.3 | MADAR_223 | -
MNXR3045_i: L-homoserine:NADP+ oxidoreductase | H(+) + L-aspartate 4-semialdehyde + NADPH <-> L-homoserine zwitterion + NADP(+) | intracellular | 1.1.1.3 | MADAR_223 | -
MNXR4184_i: 3-Phospho-D-glycerate:NAD+ 2-oxidoreductase | H(+) + NADH(2-) + 3-phospho-hydroxypyruvate <-> 3-phospho-D-glycerate + NAD(+) | intracellular | 1.1.1.95 | MADAR_333 | -
MNXR4195_i: 2-Phospho-D-glycerate 2,3-phosphomutase | 3-phospho-D-glycerate <-> 2-phospho-D-glycerate | intracellular | 5.4.2.1, 5.4.2.4 | MADAR_384 | -
MNXR2572_i: dihydrolipoylprotein:NAD+ oxidoreductase | H(+) + NADH(2-) + lipoylprotein <-> dihydrolipoylprotein + NAD(+) | intracellular | 1.8.1.4 | MADAR_399 or MADAR_464 | -
MNXR55550_i: S-aminomethyldihydrolipoylprotein:(6S)-tetrahydrofolate aminomethyltransferase (ammonia-forming) | NH4(+) + dihydrolipoylprotein + (6R)-5,10-methylenetetrahydrofolate <-> (6S)-5,6,7,8-tetrahydrofolate + S(8)-aminomethyldihydrolipoylprotein | intracellular | 2.1.2.10 | MADAR_425 | -
MNXR55549_i: glycine:lipoylprotein oxidoreductase (decarboxylating and acceptor-aminomethylating) | CO(2) + S(8)-aminomethyldihydrolipoylprotein <-> glycine + lipoylprotein | intracellular | 1.4.4.2 | MADAR_024 | -
MNXR2619_i: 5,10-Methylenetetrahydrofolate:glycine hydroxymethyltransferase | (6R)-5,10-methylenetetrahydrofolate + H2O + glycine <-> L-serine + (6S)-5,6,7,8-tetrahydrofolate | intracellular | 2.1.2.1 | MADAR_425 | -
MNXR58187_i: CDP-diacylglycerol:L-serine 3-phosphatidyltransferase | H(+) + CMP + 3-sn-phosphatidyl-L-serine <-> a CDP-diacylglycerol + L-serine | intracellular | 2.7.8.8 | MADAR_253 | -
MNXR32268_i: 3-Phosphoserine:2-oxoglutarate aminotransferase | 2-oxoglutarate + O-phospho-L-serine <-> 3-phospho-hydroxypyruvate + L-glutamate | intracellular | 2.6.1.52 | MADAR_152 | -
MNXR949_i: Trimethylaminoacetate:L-homosysteine S-methyltransferase | homocysteine zwitterion + betaine <-> N,N-dimethylglycine zwitterion + L-methionine zwitterion | intracellular | 2.1.1.5 | MADAR_498 | -

Genes: MADAR_384, MADAR_333, MADAR_223, MADAR_152, MADAR_318, MADAR_024, MADAR_425, MADAR_399, MADAR_464, MADAR_253, MADAR_498